Nucleotides in an organism or community that the file does not name
Subsystem of SRR9205717.asm1 (Gibbons-Lab/2021_microbiome_course_data), a genome-scale metabolic model of an organism or community that the file does not name. It holds 7 reactions and 7 genes.
The model file names no subsystems; reactions are grouped by the subsystem or pathway that their identifiers have in BiGG, VMH, KEGG or MetaCyc, so a group may be only a fragment of its pathway.

1. Adenylate kinase (d form) (ADKd)
   DAMP + DATP <=> 2 DADP  (cytosol)
   Genes: k141_64_58

2. 3'-Phospho-5'-adenylyl sulfate 3'-phosphohydrolase (BPNT2), EC 3.1.3.7
   H2O + 3'-Phosphoadenylyl sulfate => Adenosine 5'-phosphosulfate + Phosphate  (cytosol)
   Genes: k141_23_71

3. Adenylate kinase (CPK1)
   CMP + CTP <=> 2 CDP  (cytosol)
   Genes: k141_64_58

4. Adenylate kinase (CYTK2_1)
   CTP + DCMP <=> CDP + DCDP  (cytosol)
   Genes: k141_64_58

5. Nucleoside-diphosphatase (dUDP) (NDP8), EC 3.6.1.23
   DUDP + H2O => DUMP + H+ + Phosphate  (cytosol)
   Genes: k141_65_119

6. Nucleoside-diphosphate kinase (ATP dIDP) (NDPK10), EC 2.7.4.6
   ATP + DIDP; 2'-deoxyinosine-5'-diphosphate(3-) <=> ADP + DITP(4-)  (cytosol)
   Genes: k141_64_58 or k141_95_100

7. Sulfate adenylyltransferase (SADT), EC 2.7.7.4
   ATP + H+ + Sulfate => Adenosine 5'-phosphosulfate + Diphosphate  (cytosol)
   Genes: k141_23_73 or (k141_23_74 and k141_23_75)

Genes: k141_64_58, k141_23_71, k141_65_119, k141_95_100, k141_23_73, k141_23_74, k141_23_75